# Cardiolipin Biosynthesis CL(18:2(9Z,12Z)/20:3(11Z,14Z,17Z)/18:1(9Z)/22:6(4Z,7Z,10Z,13Z,16Z,19Z)) (PW338069)

Organism: Mus musculus
Category: Metabolic
Propagated by homology from PW249855

## Description
Cardiolipin (CL) is an important component of the inner mitochondrial membrane where it constitutes about 20% of the total lipid composition. It is essential for the optimal function of numerous enzymes that are involved in mitochondrial energy metabolism (Wikipedia). Cardiolipin biosynthesis occurs mainly in the mitochondria, but there also exists an alternative synthesis route for CDP-diacylglycerol that takes place in the endoplasmic reticulum. This second route may supplement this pathway. All membrane-localized enzymes are coloured dark green in the image. First, dihydroxyacetone phosphate (or glycerone phosphate) from glycolysis is used by the cytosolic enzyme glycerol-3-phosphate dehydrogenase [NAD(+)] to synthesize sn-glycerol 3-phosphate. Second, the mitochondrial outer membrane enzyme glycerol-3-phosphate acyltransferase esterifies an acyl-group to the sn-1 position of sn-glycerol 3-phosphate to form 1-acyl-sn-glycerol 3-phosphate (lysophosphatidic acid or LPA). Third, the enzyme 1-acyl-sn-glycerol-3-phosphate acyltransferase converts LPA into phosphatidic acid (PA or 1,2-diacyl-sn-glycerol 3-phosphate) by esterifying an acyl-group to the sn-2 position of the glycerol backbone. PA is then transferred to the inner mitochondrial membrane to continue cardiolipin synthesis. Fourth, magnesium-dependent phosphatidate cytidylyltransferase catalyzes the conversion of PA into CDP-diacylglycerol. Fifth, CDP-diacylglycerol--glycerol-3-phosphate 3-phosphatidyltransferase synthesizes phosphatidylglycerophosphate (PGP). Sixth, phosphatidylglycerophosphatase and protein-tyrosine phosphatase dephosphorylates PGP to form phosphatidylglycerol (PG). Last, cardiolipin synthase catalyzes the synthesis of cardiolipin by transferring a phosphatidyl group from a second CDP-diacylglycerol to PG. It requires a divalent metal cation cofactor.

## Reactions among these elements
1. Dihydroxyacetone phosphate + NADH => Glycerol 3-phosphate + NAD; catalyst: Glycerol-3-phosphate dehydrogenase [NAD(+)], cytoplasmic (Gpd1)
2. Linoleoyl-CoA + Glycerol 3-phosphate => Coenzyme A + LysoPA(18:2(9Z,12Z)/0:0); catalyst: Glycerol-3-phosphate acyltransferase (Gpam), glycerol-3-phosphate acyltransferase

## Proteins
Glycerol-3-phosphate dehydrogenase [NAD(+)], cytoplasmic (Gpd1, P13707); Glycerol-3-phosphate dehydrogenase [NAD(+)], cytoplasmic (Gpd1, Q5DTS5); 1-Acyl-sn-glycerol-3-phosphate acyltransferase epsilon (Agpat5, Q9D1E8); 1-acyl-sn-glycerol-3-phosphate acyltransferase epsilon (Agpat5, Q8CGN6); Phosphatidate cytidylyltransferase 2 (Cds2, Q99L43); Phosphatidate cytidylyltransferase 2 (Cds2, Q6NSU1); CDP-diacylglycerol--glycerol-3-phosphate 3-phosphatidyltransferase, mitochondrial (Pgs1, Q8BHF7); CDP-diacylglycerol--glycerol-3-phosphate 3-phosphatidyltransferase, mitochondrial (Pgs1, Q8R4R7); Phosphatidylglycerophosphatase and protein-tyrosine phosphatase 1 (Ptpmt1, Q66GT5); Phosphatidylglycerophosphatase and protein-tyrosine phosphatase 1 (Ptpmt1, Q9D622); Glycerol-3-phosphate acyltransferase; Cardiolipin synthase

## Genes in the diagram
Gpam, Crls1

## Metabolites
CDP-DG(18:1(9Z)/22:6(4Z,7Z,10Z,13Z,16Z,19Z)); Coenzyme A; Cytidine monophosphate; Cytidine triphosphate; Dihydroxyacetone phosphate; Eicosatrienoyl-CoA; Glycerol 3-phosphate; Hydrogen Ion; Linoleoyl-CoA; LysoPA(18:2(9Z,12Z)/0:0); NAD; NADH; PG(16:0/16:0); Phosphate; Pyrophosphate; Water